Reactions with no subsystem in Clostridium botulinum (strain 657 / Type Ba4) (part 3 of 4)
Subsystem of Path2Models BMID000000140868, a genome-scale metabolic model of Clostridium botulinum (strain 657 / Type Ba4). It holds 623 reactions and 429 genes.

reaction | equation | compartment | EC | gene rule | PMID
MNXR61508_i | CO(2) + a 3-oxoacyl-[acp] + holo-[acyl-carrier protein] <=> a malonyl-[acp] + acyl-[acyl-carrier protein] | intracellular | 2.3.1.41 | MetaCyc_GCP3_3879_MONOMER or MetaCyc_GCP3_3884_MONOMER | -
MNXR47463_i | CO(2) + an acetoacetyl-[acp] + holo-[acyl-carrier protein] <=> acetyl-[acyl-carrier protein] + a malonyl-[acp] | intracellular | 2.3.1.41 | - | -
MNXR62017_i | H(+) + holo-[acyl-carrier protein] + malonyl-CoA <=> CoA + a malonyl-[acp] | intracellular | 2.3.1.39 | MetaCyc_GCP3_3881_MONOMER | -
MNXR37887_i | H2O + a palmitoyl-[acp] <=> H(+) + palmitate + holo-[acyl-carrier protein] | intracellular | 3.1.2.14 | - | -
MNXR63793_i | H(+) + a hexanoyl-[acp] + malonyl-CoA <=> CoA + CO(2) + a 3-oxo-octanoyl-[acp] | intracellular | 2.3.1.41 | MetaCyc_GCP3_3879_MONOMER or MetaCyc_GCP3_3884_MONOMER | -
MNXR24112_i | H(+) + pyruvate + a [pyruvate dehydrogenase E2 protein] N6-lipoyl-L-lysine <=> CO(2) + a [pyruvate dehydrogenase E2 protein] N6-S-acetyldihydrolipoyl-L-lysine | intracellular | 1.2.4.1 | - | -
MNXR62612_i | Thiamine diphosphate + a [pyruvate dehydrogenase E2 protein] N6-S-acetyldihydrolipoyl-L-lysine <=> a [pyruvate dehydrogenase E2 protein] N6-lipoyl-L-lysine + 2-Hydroxyethyl-ThPP | intracellular | - | - | -
MNXR20389_i | glycine + a [glycine-cleavage complex H protein] N6-lipoyl-L-lysine <=> a [glycine-cleavage complex H protein] N6-aminomethyldihydrolipoyl-L-lysine + CO(2) | intracellular | 1.4.4.2 | MetaCyc_GCP3_753_MONOMER or MetaCyc_GCP3_754_MONOMER | -
MNXR62640_i | 2 H(+) + 2-Methyl-4-amino-5-hydroxymethylpyrimidine diphosphate + 2-(2-carboxy-4-methylthiazol-5-yl)ethyl phosphate <=> diphosphate(3-) + CO(2) + thiamine(1+) monophosphate(2-) | intracellular | 2.5.1.3 | MetaCyc_GCP3_507_MONOMER | -
diphosphate phosphohydrolase | H(+) + 2 phosphate <=> diphosphate(3-) + H2O | intracellular | 3.6.1.1 | MetaCyc_GCP3_2834_MONOMER | -
MNXR55353_i | diphosphate(3-) + (Z)-15-tetracosenoyl-CoA + AMP <=> CoA + ATP + nervonate | intracellular | 6.2.1.3 | MetaCyc_GCP3_2781_MONOMER | -
RXN66-484 | pristanate + CoA + ATP <=> pristanoyl-CoA + diphosphate(3-) + AMP | intracellular | - | MetaCyc_GCP3_2781_MONOMER | -
RXN66-480 | phytenate: C20H37O2 + ATP + CoA <=> phytenoyl-CoA: C41H68N7O17P3S + AMP + diphosphate(3-) | intracellular | - | MetaCyc_GCP3_2781_MONOMER | -
MNXR64149_i | diphosphate(3-) + AMP + a straight chain 2,3,4-saturated fatty acyl CoA <=> CoA + ATP + a straight chain 2,3,4-saturated fatty acid | intracellular | 6.2.1.- | MetaCyc_GCP3_2781_MONOMER | -
MNXR64148_i | H2O + fatty aldehyde + NAD(+) <=> 2 H(+) + NADH(2-) + a straight chain 2,3,4-saturated fatty acid | intracellular | 1.2.1.- | - | -
RXN66-479 | phytenal: C20H38O + NAD(+) + H2O <=> phytenate: C20H37O2 + NADH(2-) + 2 H(+) | intracellular | - | - | -
MNXR23954_i | H(+) + NADH(2-) + a trans hexadecenoyl-[acp] <=> a palmitoyl-[acp] + NAD(+) | intracellular | 1.3.1.9 | - | -
MNXR23953_i | H(+) + NADH(2-) + a trans tetradec-2-enoyl-[acp] <=> a myristoyl-[acp] + NAD(+) | intracellular | 1.3.1.9 | - | -
MNXR23952_i | H(+) + NADH(2-) + a trans dodec-2-enoyl-[acp] <=> a dodecanoyl-[acp] + NAD(+) | intracellular | 1.3.1.9 | - | -
MNXR23951_i | H(+) + NADH(2-) + a trans-Δ2-decenoyl-[acp] <=> a decanoyl-[acp] + NAD(+) | intracellular | 1.3.1.9 | - | -
MNXR23950_i | H(+) + NADH(2-) + a trans oct-2-enoyl-[acp] <=> an octanoyl-[acp] + NAD(+) | intracellular | 1.3.1.9 | - | -
MNXR23949_i | H(+) + NADH(2-) + a trans hex-2-enoyl-[acp] <=> a hexanoyl-[acp] + NAD(+) | intracellular | 1.3.1.9 | - | -
MNXR1994_i | caprate + CoA + ATP <=> diphosphate(3-) + AMP + decanoyl-CoA | intracellular | 6.2.1.3 | MetaCyc_GCP3_2781_MONOMER | -
MNXR2010_i | diphosphate(3-) + AMP + oleoyl-CoA(4-) <=> CoA + ATP + oleate | intracellular | 6.2.1.3 | MetaCyc_GCP3_2781_MONOMER | -
MNXR22988_i | diphosphate(3-) + AMP + acyl-CoA <=> CoA + ATP + oleate | intracellular | 6.2.1.3 | MetaCyc_GCP3_2781_MONOMER | -
MNXR62631_i | H2O + a dietary all-trans-retinyl ester <=> oleate + all-trans-retinol | intracellular | 3.1.1.3 | MetaCyc_GCP3_2247_MONOMER | -
MNXR62726_i | diphosphate(3-) + AMP + eicosapentaenoyl-CoA <=> CoA + all-cis-5,8,11,14,17-icosapentaenoate + ATP | intracellular | 6.2.1.3 | MetaCyc_GCP3_2781_MONOMER | -
MNXR62670_i | 2 H(+) + 3-oxocholest-4-en-26-oate + CoA + ATP <=> diphosphate(3-) + AMP + 3-oxocholest-4-en-26-oyl-CoA | intracellular | 6.2.1.3 | MetaCyc_GCP3_2781_MONOMER | -
MNXR55347_i | diphosphate(3-) + AMP + α-linolenoyl-CoA <=> CoA + ATP + alpha-linolenate | intracellular | 6.2.1.3 | MetaCyc_GCP3_2781_MONOMER | -
MNXR22341_i | diphosphate(3-) + AMP + 3-[(3aS,4S,7aS)-7a-methyl-1,5-dioxo-octahydro-1H-inden-4-yl]propanoyl-CoA <=> CoA + ATP + 9,17-dioxo-1,2,3,4,10,19-hexanorandrostan-5-oate | intracellular | 6.2.1.3 | MetaCyc_GCP3_2781_MONOMER | -
MNXR64141_i | diphosphate(3-) + AMP + a 3-methyl-branched 2,3,4-saturated fatty acyl-CoA <=> CoA + ATP + a 3-methyl-branched 2,3,4-saturated fatty acid | intracellular | 6.2.1.- | MetaCyc_GCP3_2781_MONOMER | -
MNXR2015_i | diphosphate(3-) + AMP + linoleoyl-CoA(4-) <=> CoA + linoleate + ATP | intracellular | 6.2.1.3 | MetaCyc_GCP3_2781_MONOMER | -
RXN66-483 | a 2-methyl branched 2,3,4-saturated fatty acid: + CoA + ATP <=> a 2-methyl branched 2,3,4-saturated fatty acyl-CoA: + diphosphate(3-) + AMP | intracellular | - | MetaCyc_GCP3_2781_MONOMER | -
MNXR2041_i | diphosphate(3-) + AMP + octanoyl-CoA(4-) <=> CoA + ATP + octanoate | intracellular | 6.2.1.2, 6.2.1.3 | MetaCyc_GCP3_2781_MONOMER | -
MNXR62071_i | ATP + messenger RNA <=> diphosphate(3-) + messenger RNA | intracellular | 2.7.7.19 | MetaCyc_GCP3_2574_MONOMER | -
MNXR63935_i | Dimethylallyl diphosphate + polynucleotide <=> diphosphate(3-) + a tRNA containing N6-dimethylallyladenosine | intracellular | 2.5.1.75 | MetaCyc_GCP3_1950_MONOMER | -
MNXR24114_i | H(+) + an apo glycine-cleavage complex H protein + lipoate + ATP <=> diphosphate(3-) + AMP + a [glycine-cleavage complex H protein] N6-lipoyl-L-lysine | intracellular | 2.7.7.63 | MetaCyc_GCP3_756_MONOMER or MetaCyc_GCP3_1718_MONOMER | -
MNXR62758_i | AMP + a [glycine-cleavage complex H protein] N6-lipoyl-L-lysine <=> an apo glycine-cleavage complex H protein + lipoyl-AMP(1-) | intracellular | 2.7.7.63 | MetaCyc_GCP3_756_MONOMER or MetaCyc_GCP3_1718_MONOMER | -
MNXR63595_i | AMP + a [lipoyl-carrier protein] N6-lipoyl-L-lysine <=> lipoyl-AMP(1-) + lipoylprotein | intracellular | 2.7.7.63 | MetaCyc_GCP3_756_MONOMER or MetaCyc_GCP3_1718_MONOMER | -
MNXR62751_i | H2O + a [lipoyl-carrier protein] N6-lipoyl-L-lysine <=> lipoate + lipoylprotein | intracellular | 3.5.1.- | - | -
MNXR62752_i | a [lipoyl-carrier protein] N6-lipoyl-L-lysine + glycine cleavage system lipoyl carrier <=> a [glycine-cleavage complex H protein] N6-lipoyl-L-lysine + lipoylprotein | intracellular | 2.3.1.200 | - | -
MNXR14612_i | diphosphate(3-) + RNA <=> RNA + ribonucleoside triphosphate | intracellular | 2.7.7.48, 2.7.7.6 | MetaCyc_GCP3_2710_MONOMER or MetaCyc_GCP3_3713_MONOMER or MetaCyc_GCP3_3749_MONOMER or MetaCyc_GCP3_3750_MONOMER or MetaCyc_GCP3_4081_MONOMER | -
MNXR17217_i | RNA + ribonucleoside diphosphate <=> RNA + phosphate | intracellular | 2.7.7.56, 2.7.7.8 | MetaCyc_GCP3_2605_MONOMER | -
2'-Deoxyribonucleoside triphosphate:oxydized-thioredoxin 2'-oxidoreductase | thioredoxin + ribonucleoside triphosphate <=> thioredoxin disulfide + H2O + 2'-deoxyribonucleoside triphosphate | intracellular | 1.17.4.2 | MetaCyc_GCP3_125_MONOMER or MetaCyc_GCP3_126_MONOMER | -
Deoxynucleoside triphosphate:DNA deoxynucleotidyltransferase | 2'-deoxyribonucleoside triphosphate + DNA <=> diphosphate(3-) + DNA | intracellular | 2.7.7.31, 2.7.7.49, 2.7.7.7 | MetaCyc_GCP3_84_MONOMER or MetaCyc_GCP3_295_MONOMER or MetaCyc_GCP3_1911_MONOMER or MetaCyc_GCP3_2_MONOMER or MetaCyc_GCP3_35_MONOMER or MetaCyc_GCP3_2616_MONOMER or MetaCyc_GCP3_3012_MONOMER or MetaCyc_GCP3_3187_MONOMER or MetaCyc_GCP3_3234_MONOMER or MetaCyc_GCP3_3633_MONOMER or MetaCyc_GCP3_3977_MONOMER or MetaCyc_GCP3_4034_MONOMER | -
MNXR61738_i | DNA + an alkylated nucleobase <=> an alkylated DNA + H2O | intracellular | 3.2.2.21 | MetaCyc_GCP3_1287_MONOMER | -
MNXR36846_i | DNA <=> DNA + a nucleoside monophosphate | intracellular | 3.1.11.2 | MetaCyc_GCP3_1560_MONOMER | -
MNXR61637_i | H2O + single-stranded DNA <=> a single-stranded oligodeoxyribonucleotide + a nucleoside monophosphate | intracellular | 3.1.11.6 | MetaCyc_GCP3_2044_MONOMER or MetaCyc_GCP3_2045_MONOMER | -
5'-ribonucleotide phosphohydrolase | H2O + a nucleoside monophosphate <=> ribonucleoside + phosphate | intracellular | 3.1.3.31, 3.1.3.5 | MetaCyc_GCP3_272_MONOMER | -
RXN0-7023 | RNase R degradation substrate RNA: + H2O <=> a nucleoside monophosphate + a diribonucleotide: | intracellular | - | MetaCyc_GCP3_271_MONOMER | -
MNXR61655_i | H2O + a RNA-DNA hybrid <=> DNA + a nucleoside monophosphate | intracellular | 3.1.26.4 | MetaCyc_GCP3_449_MONOMER or MetaCyc_GCP3_2634_MONOMER | -
MNXR38001_i | a tRNA precursor with a 5' extension and a short 3' extension <=> a tRNA precursor with a 5' extension + a nucleoside monophosphate | intracellular | 3.1.13.5 | - | -
MNXR24308_i | a tRNA precursor with a 5' extension <=> a single-stranded RNA + an uncharged tRNA | intracellular | 3.1.26.5 | MetaCyc_GCP3_3937_MONOMER | -
MNXR19663_i | RNase III mRNA processing substrate <=> RNase III processing product mRNA + 2 a single-stranded RNA | intracellular | 3.1.26.3 | MetaCyc_GCP3_2647_MONOMER | -
MNXR19665_i | a tRNA precursor with a 5' extension and a short 3' extension <=> a single-stranded RNA + a tRNA precursor with a short 3' extension | intracellular | 3.1.26.5 | MetaCyc_GCP3_3937_MONOMER | -
MNXR38002_i | a tRNA precursor with a short 3' extension <=> an uncharged tRNA + a nucleoside monophosphate | intracellular | 3.1.13.5 | - | -
MNXR38000_i | ribonucleoside diphosphate + an uncharged tRNA <=> a tRNA precursor with a short 3' extension + phosphate | intracellular | 2.7.7.56 | - | -
MNXR37944_i | a tRNA precursor with a 5' extension and a long 3' trailer <=> a tRNA precursor with a 5' extension + a nucleoside monophosphate | intracellular | 3.1.13.1 | MetaCyc_GCP3_271_MONOMER | -
MNXR37999_i | ribonucleoside diphosphate + a tRNA precursor with a 5' extension <=> a tRNA precursor with a 5' extension and a short 3' extension + phosphate | intracellular | 2.7.7.56 | - | -
MNXR24313_i | a polycistronic tRNA precursor <=> a tRNA precursor with a 5' extension and a short 3' extension + a polycistronic tRNA precursor | intracellular | 3.1.26.12 | - | -
MNXR37998_i | a tRNA precursor with a 5' extension and a long 3' trailer <=> a tRNA precursor with a 5' extension and a short 3' extension + a nucleoside monophosphate | intracellular | 3.1.13.1 | MetaCyc_GCP3_2605_MONOMER | -
MNXR24306_i | a polycistronic tRNA precursor <=> a polycistronic tRNA precursor + a tRNA precursor with a 5' extension and a long 3' trailer | intracellular | 3.1.26.12 | - | -
MNXR20784_i | H(+) + canavaninosuccinate + diphosphate(3-) + AMP <=> O-ureidohomoserine + ATP + L-aspartate(1-) | intracellular | 6.3.4.5 | MetaCyc_GCP3_2868_MONOMER | -
MNXR23556_i | carbamoyl phosphate(2-) + L-canaline <=> O-ureidohomoserine + phosphate | intracellular | 2.1.3.- | MetaCyc_GCP3_3103_MONOMER | -
MNXR62985_i | ATP + L-aspartate(1-) + cyanophycin primer <=> ADP + phosphate + cyanophycin primer-L-aspartate | intracellular | 6.3.2.29 | MetaCyc_GCP3_152_MONOMER | -
MNXR62986_i | ATP + L-argininium(1+) + cyanophycin primer-L-aspartate <=> ADP + cyanophycin macromolecule + phosphate | intracellular | 6.3.2.30 | MetaCyc_GCP3_152_MONOMER | -
MNXR61758_i | H2O + cyanophycin macromolecule <=> beta-L-aspartyl-L-arginine | intracellular | 3.4.15.6 | MetaCyc_GCP3_151_MONOMER | -
MNXR61844_i | ADP + cyanophycin macromolecule + phosphate <=> [cyanophycin]-L-aspartate + ATP + L-argininium(1+) | intracellular | 6.3.2.30 | MetaCyc_GCP3_152_MONOMER | -
MNXR61843_i | ATP + L-aspartate(1-) + cyanophycin macromolecule <=> [cyanophycin]-L-aspartate + ADP + phosphate | intracellular | 6.3.2.29 | MetaCyc_GCP3_152_MONOMER | -
MNXR36924_i | an L-amino acid + L-aspartate(1-) <=> a dipetide with aspartate at N-terminal + H2O | intracellular | 3.4.13.21 | MetaCyc_GCP3_1242_MONOMER or MetaCyc_GCP3_3582_MONOMER | -
GTP:GTP guanylyltransferase | 2 diphosphate(3-) + c-di-GMP(2-) <=> 2 GTP | intracellular | 2.7.7.65 | MetaCyc_GCP3_123_MONOMER or MetaCyc_GCP3_402_MONOMER | -
MNXR20176_i | a biotinylated [BCCP monomer] + diphosphate(3-) + AMP <=> a [biotin-carboxyl-carrier protein monomer] + ATP + biotin | intracellular | 6.3.4.15 | MetaCyc_GCP3_1146_MONOMER | -
MNXR63945_i | H(+) + diphosphate(3-) + GTP <=> H(+) + guanosine 3'-diphosphate 5'-triphosphate + H2O | intracellular | 3.1.7.2 | MetaCyc_GCP3_3285_MONOMER | -
MNXR63196_i | 2 H(+) + diphosphate(3-) + AMP + a [tRNAIle2]-2-lysidine34 <=> a [tRNAIle2]-cytidine34 + ATP + L-lysinium(1+) | intracellular | 6.3.4.19 | MetaCyc_GCP3_3801_MONOMER | -
MNXR64146_i | diphosphate(3-) + AMP + a (R)-2-hydroxy straight chain 2,3,4-saturated fatty acyl CoA <=> CoA + ATP + a (R)-2-hydroxy straight chain 2,3,4-saturated fatty acid | intracellular | 6.2.1.- | - | -
ATP:streptomycin 3''-adenylyltransferase | diphosphate(3-) + 3''-adenylylstreptomycin(2+) <=> streptomycin(3+) + ATP | intracellular | 2.7.7.47 | MetaCyc_GCP3_3609_MONOMER | -
MNXR63849_i | H(+) + diphosphate(3-) + CMP-N-acetyl-beta-neuraminate <=> CTP(3-) + N-acetylneuraminate | intracellular | 2.7.7.43 | - | -
MNXR62044_i | H2O + N-acetyl-alpha-D-mannosamine + phosphoenolpyruvate <=> phosphate + N-acetylneuraminate | intracellular | 2.5.1.56 | MetaCyc_GCP3_2914_MONOMER | -
MNXR64198_i | thioredoxin <=> thioredoxin disulfide + 2 e(-) | intracellular | - | - | -
MNXR63596_i | thioredoxin + a protein-L-methionine-(S)-S-oxide <=> thioredoxin disulfide + H2O + L-methionine zwitterion | intracellular | 1.8.4.11 | MetaCyc_GCP3_2099_MONOMER | -
MNXR61744_i | H2O + a protein with N-terminal methionine <=> L-methionine zwitterion + a peptide | intracellular | 3.4.11.18 | MetaCyc_GCP3_3720_MONOMER or MetaCyc_GCP3_3857_MONOMER | -
MNXR61474_i | thioredoxin + a protein-L-methionine-(R)-S-oxide <=> thioredoxin disulfide + H2O + L-methionine zwitterion | intracellular | 1.8.4.12 | MetaCyc_GCP3_2553_MONOMER | -
L-methionine:thioredoxin-disulfide S-oxidoreductase | thioredoxin + L-methionine (S)-S-oxide zwitterion <=> thioredoxin disulfide + H2O + L-methionine zwitterion | intracellular | 1.8.4.11, 1.8.4.13 | MetaCyc_GCP3_1483_MONOMER | -
MNXR24120_i | 2 H(+) + an epoxyqueuosine34 in tRNA + adenine + L-methionine zwitterion <=> a 7-aminomethyl-7-deazaguanosine34 in tRNA + S-adenosyl-L-methionine | intracellular | 2.4.99.17 | MetaCyc_GCP3_3295_MONOMER | -
MNXR63854_i | 7-ammoniomethyl-7-deazaguanine + a guanine34 in tRNA <=> a 7-aminomethyl-7-deazaguanosine34 in tRNA + guanine | intracellular | 2.4.2.29 | MetaCyc_GCP3_3294_MONOMER | -
MNXR62085_i | H(+) + queuine + a guanine34 in tRNA <=> guanine + queuosine at position 34 of a tRNA | intracellular | 2.4.2.29 | MetaCyc_GCP3_3294_MONOMER | -
MNXR49556_i | an epoxyqueuosine34 in tRNA <=> queuosine at position 34 of a tRNA | intracellular | - | MetaCyc_GCP3_246_MONOMER | -
MNXR24172_i | H2O + guanosine <=> aldehydo-D-ribose + guanine | intracellular | 3.2.2.1 | - | -
MNXR6175_i | H2O + uridine <=> uracil + aldehydo-D-ribose | intracellular | 3.2.2.3 | - | -
MNXR5507_i | H2O + cytidine <=> aldehydo-D-ribose + cytosine | intracellular | 3.2.2.- | - | -
MNXR62118_i | H(+) + ADP + D-ribose 5-phosphate <=> aldehydo-D-ribose + ATP | intracellular | 2.7.1.15 | MetaCyc_GCP3_1646_MONOMER | -
MNXR24255_i | beta-D-ribose <=> aldehydo-D-ribose | intracellular | - | - | -
MNXR20082_i | H2O + adenosine <=> adenine + aldehydo-D-ribose | intracellular | 3.2.2.7 | MetaCyc_GCP3_2818_MONOMER | -
MNXR21667_i | 5'-chloro-5'-deoxyadenosine + phosphate <=> 5-chloro-5-deoxyribose 1-phosphate + adenine | intracellular | 2.4.2.1 | MetaCyc_GCP3_2011_MONOMER | -
MNXR21687_i | 5'-deoxy-5'-fluoroadenosine + phosphate <=> 5-fluoro-5-deoxy-D-ribose-1-phosphate + adenine | intracellular | 2.4.2.1 | MetaCyc_GCP3_2011_MONOMER | -
MNXR24137_i | uracil + an AP(apurinic or apyrimidinic) site created by glycosylic bond cleavage <=> a DNA with uracil | intracellular | 3.2.2.27 | MetaCyc_GCP3_52_MONOMER or MetaCyc_GCP3_105_MONOMER | -
RXN-13826 | precorrin-7: C44H52N4O14 + S-adenosyl-L-methionine <=> precorrin-8X(7-) + S-adenosyl-L-homocysteine + 2 H(+) | intracellular | - | MetaCyc_GCP3_968_MONOMER or MetaCyc_GCP3_970_MONOMER | -
MNXR5286_i | H(+) + 2 S-adenosyl-L-homocysteine + precorrin-2(7-) <=> 2 S-adenosyl-L-methionine + uroporphyrinogen III(8-) | intracellular | 2.1.1.107 | MetaCyc_GCP3_953_MONOMER | -
MNXR49698_i | S-adenosyl-L-homocysteine + a methylated methyl acceptor <=> S-adenosyl-L-methionine + a demethylated methyl acceptor | intracellular | 2.1.1.- | - | -
R02961 | H(+) + DNA-6-Methyl-Amino-Purines + S-adenosyl-L-homocysteine <=> DNA-Adenines + S-adenosyl-L-methionine | intracellular | 2.1.1.72 | MetaCyc_GCP3_3317_MONOMER | -
MNXR61481_i | H(+) + S-adenosyl-L-homocysteine + a DNA-N4-methylcytosine <=> DNA-Cytosines + S-adenosyl-L-methionine | intracellular | 2.1.1.113 | MetaCyc_GCP3_3317_MONOMER | -
MNXR24277_i | S-adenosyl-L-homocysteine + a methylated ribosomal protein L11 <=> S-adenosyl-L-methionine + a non-methylated ribosomal protein L11 | intracellular | - | MetaCyc_GCP3_3176_MONOMER | -
S-Adenosyl-L-methionine:unsaturated-phospholipid methyltransferase (cyclizing) | H(+) + S-adenosyl-L-homocysteine + a phospholipid cyclopropane fatty acid <=> a phospholipid olefinic fatty acid + S-adenosyl-L-methionine | intracellular | 2.1.1.79 | MetaCyc_GCP3_681_MONOMER | -
MNXR24845_i | S-adenosyl-L-homocysteine + N7-methylguanine46 in tRNA <=> guanine46 in tRNA + S-adenosyl-L-methionine | intracellular | 2.1.1.33 | MetaCyc_GCP3_561_MONOMER | -
MNXR63926_i | thioredoxin + alkyl hydroperoxide <=> thioredoxin disulfide + H2O + a primary alcohol | intracellular | 1.11.1.15 | MetaCyc_GCP3_563_MONOMER or MetaCyc_GCP3_307_MONOMER | -
MNXR61450_i | [protein]-disulfide + H2O + a primary alcohol <=> alkyl hydroperoxide + 2 peptidyl-cysteine | intracellular | 1.11.1.15 | MetaCyc_GCP3_307_MONOMER | -
MNXR61487_i | a DNA containing 6-O-methylguanine + peptidyl-cysteine <=> DNA (without 6-O-methylguanine) + a protein-S-methyl-L-cysteine | intracellular | 2.1.1.63 | MetaCyc_GCP3_1610_MONOMER | -
alkane,reduced-flavoprotein:oxygen oxidoreductase (RH-hydroxylating) | H2O + an oxidized flavoprotein + a primary alcohol <=> a reduced flavoprotein + A + dioxygen | intracellular | 1.14.14.1 | MetaCyc_GCP3_1068_MONOMER | -
(S)-2-Hydroxy-acid:oxygen 2-oxidoreductase | hydrogen peroxide + a 2-oxocarboxylate <=> a (2S)-2-hydroxycarboxylate + dioxygen | intracellular | 1.1.3.15 | MetaCyc_GCP3_1035_MONOMER | -
MNXR22215_i | 2 Fe(2+) + 2 dioxygen <=> 2 Fe(3+) + 2 superoxide | intracellular | - | - | -
MNXR62621_i | H(+) + Fe(2+) + hydrogen peroxide <=> Fe(3+) + H2O + hydroxyl | intracellular | - | - | -
MNXR62372_i | H(+) + 8-oxo-dGTP <=> dGTP(3-) + hydroxyl | intracellular | - | - | -
MNXR62371_i | H(+) + 8-oxo-GTP <=> GTP + hydroxyl | intracellular | - | - | -
superoxide:superoxide oxidoreductase | 2 H(+) + 2 superoxide <=> hydrogen peroxide + dioxygen | intracellular | 1.15.1.1 | MetaCyc_GCP3_3670_MONOMER or MetaCyc_GCP3_2554_MONOMER | -
R09996 | dioxygen + dinitrogen <=> 2 nitric oxide | intracellular | - | - | -
rubredoxin:superoxide oxidoreductase | 2 H(+) + superoxide + a reduced rubredoxin <=> hydrogen peroxide + an oxidized rubredoxin | intracellular | 1.15.1.2 | MetaCyc_GCP3_3572_MONOMER | -
Glycerophosphodiester glycerophosphohydrolase | H2O + glycerol 1-phosphodiester <=> H(+) + sn-glycerol 3-phosphate(2-) + a primary alcohol | intracellular | 3.1.4.46 | MetaCyc_GCP3_1212_MONOMER or MetaCyc_GCP3_3142_MONOMER or MetaCyc_GCP3_3443_MONOMER | -
RXN-13805 | hexadecanedioyl-CoA: C37H60N7O19P3S + sn-glycerol 3-phosphate(2-) <=> CoA + 1-C16:0-DCA-2-LPA: C19H35O9P | intracellular | - | MetaCyc_GCP3_2649_MONOMER or MetaCyc_GCP3_247_MONOMER | -
MNXR63900_i | L-glutamine residue + sn-glycerol 3-phosphate(2-) <=> an ubiquinol + glycerone phosphate | intracellular | 1.1.5.3 | - | -
MNXR63948_i | (S)-dihydroorotate + L-glutamine residue <=> an ubiquinol + orotate | intracellular | 1.3.5.2, 1.3.99.11 | MetaCyc_GCP3_3468_MONOMER | -
MNXR61961_i | beta-D-glucose + L-glutamine residue <=> an ubiquinol + D-glucono-1,5-lactone | intracellular | 1.1.5.2 | - | -
MNXR63940_i | nitrite + H2O + L-glutamine residue <=> an ubiquinol + nitrate | intracellular | 1.7.99.4 | MetaCyc_GCP3_1425_MONOMER | -
MNXR62049_i | nitrite + ferricytochrome <=> nitrate + ferrocytochrome | intracellular | 1.9.6.1 | MetaCyc_GCP3_1425_MONOMER | -
MNXR52426_i | 2 H(+) + nitrite + H2O + a menaquinone <=> 2 H(+) + nitrate + a menaquinol | intracellular | 1.7.5.1 | MetaCyc_GCP3_1425_MONOMER | -
MNXR63934_i | protoporphyrinogen(2-) + 3 a menaquinone <=> 3 a menaquinol + Protoporphyrin | intracellular | 1.3.5.3 | - | -
MNXR52112_i | succinate(2-) + a menaquinone <=> a menaquinol + fumarate(2-) | intracellular | 1.3.5.4 | - | -
MNXR22505_i | L-canavanine + fumarate(2-) <=> canavaninosuccinate | intracellular | 4.3.2.1 | MetaCyc_GCP3_2867_MONOMER | -
MNXR63889_i | H(+) + ADP + 3-(3-sn-phosphatidyl)-sn-glycerol 1-phosphate <=> ATP + sn-glycerol 3-phosphate(2-) | intracellular | - | MetaCyc_GCP3_239_MONOMER | -
MNXR63856_i | sn-glycerol 1-phosphate(2-) + a diacylglycerol prolipoprotein <=> a prolipoprotein + sn-glycerol 3-phosphate(2-) | intracellular | - | MetaCyc_GCP3_3440_MONOMER | -
MNXR61799_i | a prolipoprotein + H2O <=> a cleaved lipoprotein signal peptide + lipoprotein | intracellular | 3.4.23.36 | MetaCyc_GCP3_1010_MONOMER or MetaCyc_GCP3_1555_MONOMER | -
2'-Deoxyribonucleoside diphosphate:oxidized-thioredoxin 2'-oxidoreductase | thioredoxin + ribonucleoside diphosphate <=> thioredoxin disulfide + H2O + 2'-deoxyribonucleoside diphosphate | intracellular | 1.17.4.1 | MetaCyc_GCP3_3008_MONOMER or MetaCyc_GCP3_3009_MONOMER | -
MNXR63944_i | H(+) + thioredoxin disulfide + HSO(3)(-) + hydrogen sulfide <=> thioredoxin + trioxidosulfanidosulfate(1-) | intracellular | 2.8.1.- | MetaCyc_GCP3_1168_MONOMER | -
MNXR61742_i | protein polypeptide chain <=> a peptide | intracellular | 3.4.11.15, 3.4.11.20, 3.4.11.21, 3.4.11.3, 3.4.11.6, 3.4.18.1, 3.4.21.-, 3.4.21.1, 3.4.21.10, 3.4.21.100, 3.4.21.102, 3.4.21.103, 3.4.21.106, 3.4.21.107, 3.4.21.108, 3.4.21.109, 3.4.21.112, 3.4.21.117, 3.4.21.118, 3.4.21.12, 3.4.21.19, 3.4.21.2, 3.4.21.20, 3.4.21.25, 3.4.21.26, 3.4.21.3, 3.4.21.34, 3.4.21.35, 3.4.21.36, 3.4.21.37, 3.4.21.39, 3.4.21.4, 3.4.21.48, 3.4.21.49, 3.4.21.50, 3.4.21.53, 3.4.21.57, 3.4.21.59, 3.4.21.61, 3.4.21.62, 3.4.21.63, 3.4.21.64, 3.4.21.65, 3.4.21.66, 3.4.21.67, 3.4.21.70, 3.4.21.71, 3.4.21.76, 3.4.21.78, 3.4.21.79, 3.4.21.80, 3.4.21.81, 3.4.21.82, 3.4.21.90, 3.4.21.91, 3.4.21.92, 3.4.21.93, 3.4.21.94, 3.4.21.96, 3.4.21.97, 3.4.21.99, 3.4.22.1, 3.4.22.10, 3.4.22.15, 3.4.22.16, 3.4.22.2, 3.4.22.25, 3.4.22.27, 3.4.22.3, 3.4.22.30, 3.4.22.31, 3.4.22.32, 3.4.22.33, 3.4.22.34, 3.4.22.35, 3.4.22.37, 3.4.22.38, 3.4.22.39, 3.4.22.41, 3.4.22.42, 3.4.22.43, 3.4.22.44, 3.4.22.46, 3.4.22.47, 3.4.22.48, 3.4.22.50, 3.4.22.51, 3.4.22.52, 3.4.22.6, 3.4.22.67, 3.4.22.7, 3.4.22.8, 3.4.23.1, 3.4.23.12, 3.4.23.16, 3.4.23.18, 3.4.23.19, 3.4.23.2, 3.4.23.20, 3.4.23.21, 3.4.23.22, 3.4.23.23, 3.4.23.24, 3.4.23.25, 3.4.23.26, 3.4.23.28, 3.4.23.29, 3.4.23.3, 3.4.23.30, 3.4.23.31, 3.4.23.32, 3.4.23.34, 3.4.23.40, 3.4.23.41, 3.4.23.42, 3.4.23.44, 3.4.23.47, 3.4.23.49, 3.4.23.5, 3.4.24.1, 3.4.24.11, 3.4.24.12, 3.4.24.15, 3.4.24.17, 3.4.24.18, 3.4.24.20, 3.4.24.21, 3.4.24.22, 3.4.24.23, 3.4.24.24, 3.4.24.25, 3.4.24.26, 3.4.24.27, 3.4.24.28, 3.4.24.29, 3.4.24.30, 3.4.24.31, 3.4.24.33, 3.4.24.34, 3.4.24.35, 3.4.24.36, 3.4.24.37, 3.4.24.38, 3.4.24.39, 3.4.24.40, 3.4.24.41, 3.4.24.42, 3.4.24.43, 3.4.24.44, 3.4.24.45, 3.4.24.46, 3.4.24.47, 3.4.24.48, 3.4.24.49, 3.4.24.50, 3.4.24.51, 3.4.24.52, 3.4.24.53, 3.4.24.54, 3.4.24.6, 3.4.24.60, 3.4.24.61, 3.4.24.62, 3.4.24.63, 3.4.24.65, 3.4.24.66, 3.4.24.67, 3.4.24.69, 3.4.24.72, 3.4.24.73, 3.4.24.74, 3.4.24.78, 3.4.24.81, 3.4.24.83, 3.4.24.85, 3.4.25.1, 5.3.4.1 | MetaCyc_GCP3_2095_MONOMER or MetaCyc_GCP3_1881_MONOMER or MetaCyc_GCP3_2577_MONOMER or MetaCyc_GCP3_3822_MONOMER or MetaCyc_GCP3_668_MONOMER or MetaCyc_GCP3_2601_MONOMER or MetaCyc_GCP3_3463_MONOMER or MetaCyc_GCP3_3460_MONOMER or MetaCyc_GCP3_3185_MONOMER or MetaCyc_GCP3_3942_MONOMER or MetaCyc_GCP3_4071_MONOMER | -
MNXR61805_i | a peptide <=> a collagen | intracellular | 3.4.24.3, 3.4.24.7 | MetaCyc_GCP3_1705_MONOMER | -
MNXR61748_i | a peptide + L-glutamate <=> a L-glutamyl peptide + H2O | intracellular | 3.4.11.7 | MetaCyc_GCP3_252_MONOMER | -
MNXR61786_i | H2O + a peptide with a leader sequence <=> a leader sequence + a peptide | intracellular | 3.4.21.89 | MetaCyc_GCP3_1010_MONOMER or MetaCyc_GCP3_645_MONOMER or MetaCyc_GCP3_2636_MONOMER | -
MNXR61807_i | H2O + protein polypeptide chain <=> a peptide | intracellular | 3.4.24.-, 3.4.24.55, 3.4.24.76, 3.4.24.77 | MetaCyc_GCP3_2577_MONOMER or MetaCyc_GCP3_3822_MONOMER | -
MNXR61783_i | oligopeptide <=> a peptide | intracellular | 3.4.21.83, 3.4.24.16, 3.4.24.70 | MetaCyc_GCP3_2577_MONOMER or MetaCyc_GCP3_3822_MONOMER | -
MNXR61741_i | H2O + protein polypeptide chain <=> an L-amino acid + a peptide | intracellular | 3.4.11.-, 3.4.11.13, 3.4.11.22, 3.4.11.23 | MetaCyc_GCP3_2802_MONOMER or MetaCyc_GCP3_3577_MONOMER | -
MNXR37938_i | aspartate(1-) + an L-amino acid <=> β-aspartyl dipeptide + H2O | intracellular | 3.4.19.- | MetaCyc_GCP3_3696_MONOMER | -
MNXR61739_i | H2O + a peptide <=> an L-amino acid + a peptide | intracellular | 3.4.11.1, 3.4.11.14, 3.4.11.16, 3.4.11.9, 3.4.16.5, 3.4.17.1, 3.4.17.18, 3.4.17.19 | MetaCyc_GCP3_2802_MONOMER or MetaCyc_GCP3_3577_MONOMER or MetaCyc_GCP3_603_MONOMER | -
MNXR36926_i | L-proline + an L-amino acid <=> a dipeptide with proline at carboxy terminal + H2O | intracellular | 3.4.13.9 | MetaCyc_GCP3_2218_MONOMER | -
MNXR61746_i | H2O + tripeptide <=> an L-amino acid + dipeptide | intracellular | 3.4.11.4 | MetaCyc_GCP3_495_MONOMER | -
MNXR61809_i | H2O + a O-sialoglycoprotein <=> a peptide | intracellular | 3.4.24.57 | MetaCyc_GCP3_3560_MONOMER | -
MNXR61806_i | H2O + peptidoglycan <=> N-acetylmuramate + a peptide | intracellular | 3.4.24.32, 3.5.1.28 | MetaCyc_GCP3_502_MONOMER or MetaCyc_GCP3_2486_MONOMER or MetaCyc_GCP3_3337_MONOMER or MetaCyc_GCP3_3338_MONOMER or MetaCyc_GCP3_3339_MONOMER or MetaCyc_GCP3_1513_MONOMER or MetaCyc_GCP3_1820_MONOMER or MetaCyc_GCP3_1903_MONOMER or MetaCyc_GCP3_2476_MONOMER or MetaCyc_GCP3_3704_MONOMER | -
MNXR61747_i | L-proline + a peptide <=> a L-prolyl peptide + H2O | intracellular | 3.4.11.5 | MetaCyc_GCP3_2219_MONOMER | -
MNXR5047_i | H2O + thiamine(1+) monophosphate(2-) <=> thiamine(1+) + phosphate | intracellular | 3.1.3.2 | - | -
MNXR57101_i | H(+) + AMP + Thiamine diphosphate <=> ATP + thiamine(1+) | intracellular | 2.7.6.2 | MetaCyc_GCP3_2698_MONOMER | -
MNXR8061_i | 1-[(4-amino-2-methylpyrimidin-5-yl)methyl]pyridinium + 5-(2-hydroxyethyl)-4-methylthiazole <=> pyridine + thiamine(1+) | intracellular | 2.5.1.2 | MetaCyc_GCP3_802_MONOMER | -
MNXR21031_i | (5-hydroxyindol-3-yl)acetaldehyde + L-cysteine zwitterion <=> 5-hydroxyindole thiazolidine carboxylate + H2O | intracellular | - | - | -
MNXR49832_i | L-cysteine zwitterion + a [ThiI sulfur-carrier protein]-L-cysteine <=> a [ThiI sulfur-carrier protein]-S-sulfanylcysteine + L-alanine zwitterion | intracellular | 2.8.1.7 | MetaCyc_GCP3_3923_MONOMER or MetaCyc_GCP3_2765_MONOMER | -
MNXR24016_i | a ThiI sulfur-carrier protein + AMP + a thiocarboxy-adenylated-[ThiS-Protein] <=> a [ThiI sulfur-carrier protein]-S-sulfanylcysteine + a carboxy-adenylated-[ThiS sulfur-carrier protein] | intracellular | - | - | -
MNXR21811_i | 3 H2O + [DsrC] persulfide <=> HSO(3)(-) + a DsrC protein with an intramolecular disulfide bond | intracellular | 1.8.99.1 | MetaCyc_GCP3_989_MONOMER or MetaCyc_GCP3_1929_MONOMER | -
MNXR37478_i | a DsrC protein with an intramolecular disulfide bond + hydrogen sulfide <=> [DsrC] persulfide | intracellular | - | - | -